Naphthalene degradation in Lactobacillus amylovorus
Subsystem of Lactobacillus amylovorus strain UBA624 (Tjmoutinho/Lactobacillus), a genome-scale metabolic model of Lactobacillus amylovorus. It holds 7 reactions and 4 genes.
The model file names no subsystems; reactions are grouped by the subsystem or pathway that their identifiers have in BiGG, VMH, KEGG or MetaCyc, so a group may be only a fragment of its pathway.

reaction | equation | compartment | EC | gene rule | PMID
rxn04723 | H2O + NAD + 3-Methylsalicylaldehyde ⇌ NADH + 2 H+ + 3-Methylsalicylate | cytosol | 1.2.1.- | 1604__SBML_DOTCSBML_DOT__peg_._150 | -
(2-naphthyl)methanol:NAD+ oxidoreductase | NAD + (2-Naphthyl)methanol ⇌ NADH + H+ + 2-Naphthaldehyde | cytosol | 1.1.1.1 | 1604__SBML_DOTCSBML_DOT__peg_._78 or 1604__SBML_DOTCSBML_DOT__peg_._79 or 1604__SBML_DOTCSBML_DOT__peg_._982 | -
rxn04737 | H2O + NAD + 2-Naphthaldehyde ⇌ NADH + 2 H+ + 2-Naphthoic acid | cytosol | 1.2.1.- | 1604__SBML_DOTCSBML_DOT__peg_._150 | -
salicylaldehyde:NAD+ oxidoreductase | H2O + NAD + Salicylaldehyde ⇌ NADH + 2 H+ + SALC | cytosol | 1.2.1.-, 1.2.1.65 | 1604__SBML_DOTCSBML_DOT__peg_._150 | -
1-hydroxymethylnaphthalene:NAD+ oxidoreductase | NAD + 1-Naphthalenemethanol ⇌ NADH + H+ + 1-Naphthaldehyde | cytosol | 1.1.1.1 | 1604__SBML_DOTCSBML_DOT__peg_._78 or 1604__SBML_DOTCSBML_DOT__peg_._79 or 1604__SBML_DOTCSBML_DOT__peg_._982 | -
rxn04727 | H2O + NAD + 1-Naphthaldehyde ⇌ NADH + 2 H+ + 1-Naphthoic acid | cytosol | 1.2.1.- | 1604__SBML_DOTCSBML_DOT__peg_._150 | -
rxn04744 | H2O + NAD + 4-Hydroxymethylsalicylaldehyde ⇌ NADH + 2 H+ + 4-Hydroxymethylsalicylate | cytosol | 1.2.1.- | 1604__SBML_DOTCSBML_DOT__peg_._150 | -

Genes: 1604__SBML_DOTCSBML_DOT__peg_._150, 1604__SBML_DOTCSBML_DOT__peg_._78, 1604__SBML_DOTCSBML_DOT__peg_._79, 1604__SBML_DOTCSBML_DOT__peg_._982